428_or_mb1_mdr_rdr_dp_mb2_lib_bz_fix (JorgeAEP/JorgeEspejel_MasterThesis), a genome-scale metabolic model of an organism or community that the file does not name: subsystems with one or two reactions
The model file names no subsystems; reactions are grouped by the subsystem or pathway that their identifiers have in BiGG, VMH, KEGG or MetaCyc, so a group may be only a fragment of its pathway.

1. 1,3-propanediol dehydrogenase
   H+ + L-Lactaldehyde + Nicotinamide adenine dinucleotide phosphate - reduced <-> 1,3-Propanediol + Nicotinamide adenine dinucleotide phosphate  (cytosol)
   Genes: IHNGAE_01000
2. Manose epimerase
   D-Mannose <-> D-Glucose  (cytosol)
   Genes: IHNGAE_01383
Subsystem: Alternate Carbon

1. 3-oxoadipyl-CoA thiolase, EC 2.3.1.16, 2.3.1.174
   Coenzyme A + 3-Oxoadipyl-CoA -> Acetyl-CoA + Succinyl-CoA  (cytosol)
   Genes: IHNGAE_00105 or IHNGAE_03079 or IHNGAE_04414
Subsystem: Benzoate degradation

1. 4-Aminobutyraldehyde:NAD+ oxidoreductase, EC 1.2.1.3
   4-Aminobutanal + H2O + Nicotinamide adenine dinucleotide phosphate <-> 4-Aminobutanoate + 2 H+ + Nicotinamide adenine dinucleotide phosphate - reduced  (cytosol)
   Genes: IHNGAE_04605
Subsystem: Urea cycle and metabolism of amino groups

1. Aldehyde dehydrogenase  4 hydroxyphenylacetaldehyde  NAD, EC 1.2.1.53
   4-Hydroxyphenylacetaldehyde + H2O + Nicotinamide adenine dinucleotide <-> 4-Hydroxyphenylacetate + 2 H+ + Nicotinamide adenine dinucleotide - reduced  (cytosol)
2. OPET decarboxylase
   5-Carboxy-2-oxohept-3-enedioate + H+ -> 2-Hydroxyhepta-2-4-dienedioate + CO2  (cytosol)
   Genes: IHNGAE_04716
Subsystem: Aromatic Acid Breakdown

1. 4 hydroxy benzyl alcohol dehydrogenase
   4-Hydroxy-benzyl alcohol + Nicotinamide adenine dinucleotide <-> 4-Hydroxybenzaldehyde + H+ + Nicotinamide adenine dinucleotide - reduced  (cytosol)
Subsystem: Cofactor and Prosthetic Group Biosynthesis, Thiamine Metabolism

1. 4 hydroxyproline epimerase
   Trans 4 Hydroxy L proline <-> Cis 4 Hydroxy D proline  (cytosol)
   Genes: IHNGAE_02849
Subsystem: Alternate Carbon and Nitrogen source, Hydroxy proline metabolism

1. Acetolactate synthase (step 2)
   2-(alpha-Hydroxyethyl)thiamine diphosphate + Pyruvate -> (S)-2-Acetolactate + Thiamine diphosphate  (cytosol)
   Genes: IHNGAE_02931 or IHNGAE_03524 or IHNGAE_03525
Subsystem: Amino acid metabolism: Valine, Leucine and Isoleucine biosynthesis

1. [acyl-carrier-protein] phosphodiesterase, EC 3.1.4.14
   Acyl carrier protein + H2O -> Apoprotein + 2 H+ + Pantetheine 4'-phosphate  (cytosol)
   Genes: IHNGAE_03366
2. MNXR85327, EC 3.5.1.90
   Adenosyl cobinamide + H2O <-> Adenosyl-cobyric acid + 1-Aminopropan-2-ol  (cytosol)
Subsystem: Vitamins & Cofactor Biosynthesis

1. Acetyl-CoA synthetase
   Acetate + ATP + Coenzyme A -> Acetyl-CoA + AMP + Diphosphate  (cytosol)
   Genes: IHNGAE_02086
Subsystem: Energy Production and Conversion

1. Acetoin dehydrogenase
   R Acetoin + Coenzyme A + Nicotinamide adenine dinucleotide -> Acetaldehyde + Acetyl-CoA + H+ + Nicotinamide adenine dinucleotide - reduced  (cytosol)
   Genes: IHNGAE_04346 or (IHNGAE_02608 and IHNGAE_03304)
Subsystem: Alternate Carbon, Butanediol Metabolism

1. Acylphosphatase (2), EC 3.6.1.7
   Acetyl phosphate + H2O -> Acetate + H+ + Phosphate  (cytosol)
   Genes: IHNGAE_00373
Subsystem: Pyruvate Met

1. Adenosine kinase
   Adenosine + GTP -> AMP + GDP + H+  (cytosol)
   Genes: IHNGAE_04506
2. Adenosine kinase
   Adenosine + DGTP -> AMP + DGDP + H+  (cytosol)
   Genes: IHNGAE_04506
Subsystem: Purine synthesis

1. Acetamide transport, extracellular
   Acetamide [extracellular space] -> Acetamide [cytosol]
2. DH23t
   2,3-Dihydroxybenzoate [cytosol] + H+ [cytosol] -> 2,3-dihydroxybenzoate [extracellular space]
Subsystem: Transport of unknown mechanism

1. 4 amino 5 hydroxymethyl 2 methylpyrimidine synthetase
   5-amino-1-(5-phospho-D-ribosyl)imidazole + H2O -> 4-Amino-5-hydroxymethyl-2-methylpyrimidine + Glycolaldehyde + 0.5 O2 + Phosphate  (cytosol)
   Genes: IHNGAE_01339 or IHNGAE_01724
Subsystem: Coenzymes and prosthetic groups

1. Phosphoribosylaminoimidazole carboxylase, EC 4.1.1.21
   5-amino-1-(5-phospho-D-ribosyl)imidazole + CO2 <-> 5-amino-1-(5-phospho-D-ribosyl)imidazole-4-carboxylate + H+  (cytosol)
   Genes: IHNGAE_00029
Subsystem: IMP Biosynthesis

1. Alcohol dehydrogenase  glycerol  NADP, EC 1.1.1.2, 1.1.1.21, 1.1.1.372, 1.1.1.72
   D-Glyceraldehyde + H+ + Nicotinamide adenine dinucleotide phosphate - reduced <-> Glycerol + Nicotinamide adenine dinucleotide phosphate  (cytosol)
   Genes: IHNGAE_00064 or IHNGAE_02814
2. D-Glyceraldehyde dehydrogenase, EC 1.2.1.3
   D-Glyceraldehyde + H2O + Nicotinamide adenine dinucleotide -> (R)-Glycerate + 2 H+ + Nicotinamide adenine dinucleotide - reduced  (cytosol)
   Genes: IHNGAE_03563 or IHNGAE_04453 or IHNGAE_04605
Subsystem: Glycerolipid metabolism

1. Alcohol dehydrogenase Propanal, EC 1.1.1.1, 1.1.1.2, 1.1.1.202, 1.1.1.21, 1.1.1.51
   H+ + Nicotinamide adenine dinucleotide - reduced + Propanal <-> Nicotinamide adenine dinucleotide + 1-Propanol  (cytosol)
   Genes: IHNGAE_03254
Subsystem: 1 2 Propanediol Catabolism

1. S-adenosylmethione:2-demthylmenaquinone methyltransferase (menaquinone 8)
   2-Demethylmenaquinone 8 + S-Adenosyl-L-methionine + H+ -> S-Adenosyl-L-homocysteine + Menaquinol 8  (cytosol)
   Genes: IHNGAE_01568
Subsystem: Ubiquinone Biosynthesis

1. Nalpha-(beta-alanyl)-L-histidine hydrolase IR
   L-Carnosine + H2O -> Beta-Alanine + L-Histidine  (cytosol)
   Genes: IHNGAE_00336 or IHNGAE_02579 or IHNGAE_05041
2. B alanine pyruvate aminotransferase, EC 2.6.1.18
   Beta-Alanine + Pyruvate <-> L-Alanine + Malonate semialdehyde  (cytosol)
   Genes: IHNGAE_00301
Subsystem: beta-Alanine metabolism

1. ATP:pantetheine-4'-phosphate adenylyltransferase, EC 2.7.7.3
   ATP + H+ + Pantetheine 4'-phosphate -> Dephospho-CoA + Diphosphate  (cytosol)
   Genes: IHNGAE_04363
Subsystem: Cofactor and Prosthetic Group Biosynthesis, Pantothenate and CoA Biosynthesis

1. Arginase, EC 3.5.3.1
   L-Arginine + H2O -> Ornithine + Urea  (cytosol)
   Genes: IHNGAE_00015
Subsystem: Urea cycle/amino group metabolism

1. Beta ureidopropionase
   3-Ureidoisobutyrate + H2O + 2 H+ -> L-3-Amino-isobutanoate + CO2 + Ammonium  (cytosol)
   Genes: IHNGAE_00514
Subsystem: Alternate Carbon and Nitrogen source, Nucleotide Metabolism

1. Catalase, EC 1.11.1.21, 1.11.1.6
   2 Hydrogen peroxide -> 2 H2O + O2  (cytosol)
   Genes: IHNGAE_02807 or IHNGAE_04104
2. Superoxide dismutase, EC 1.15.1.1
   2 H+ + 2 Superoxide anion -> Hydrogen peroxide + O2  (cytosol)
   Genes: IHNGAE_03027 or IHNGAE_03147 or IHNGAE_03210
Subsystem: ROS Detoxification

1. Catechol 2 3 dioxygenase, EC 1.13.11.2
   Catechol + O2 -> 2-Hydroxymuconate semialdehyde  (cytosol)
2. 2 hydroxymuconic semi aldehyde, EC 3.7.1.9
   2-Hydroxymuconate semialdehyde + H2O -> Formate + 2 H+ + 2-Oxopent-4-enoate  (cytosol)
Subsystem: Aromatic Compounds Degradation, Toluene Pathway

1. MNXR26399
   Carbon monoxide + 2 Oxidized ferredoxin + H2O <-> CO2 + 2 Reduced ferredoxin + 2 H+  (cytosol)
   Genes: IHNGAE_01866 and IHNGAE_01867 and IHNGAE_01868
Subsystem: Carbon metabolism

1. Cyanide sulfurtransferase, EC 2.8.1.1
   Hydrogen cyanide + Thiosulfate -> H+ + Sulfite + Thiocyanate  (cytosol)
   Genes: IHNGAE_01189 or IHNGAE_01839 or IHNGAE_02831 or IHNGAE_04357
Subsystem: Sulfite metabolism

1. PE160 desaturase  pe C160  pe C161d9
   2 H+ + 2 Nicotinamide adenine dinucleotide phosphate - reduced + 2 O2 + Phosphatidylethanolamine (dihexadecanoyl, n-C16:0) -> 4 H2O + 2 Nicotinamide adenine dinucleotide phosphate + Phosphatidylethanolamine (dihexadec-9enoyl, n-C16:1)  (cytosol)
   Genes: IHNGAE_04199
2. PG160 desaturase  pg C160  pg C161d9
   2 H+ + 2 Nicotinamide adenine dinucleotide phosphate - reduced + 2 O2 + Phosphatidylglycerol (dihexadecanoyl, n-C16:0) -> 4 H2O + 2 Nicotinamide adenine dinucleotide phosphate + Phosphatidylglycerol (dihexadec-9-enoyl, n-C16:1)  (cytosol)
   Genes: IHNGAE_04199
Subsystem: Fatty acid biosynthesis

1. 1,2-Dihydroxy-1,2-dihydrophenylacetyl-CoA Hydratase/Isomerase/Ketothiolase complex
   Coenzyme A + 2 H2O + 1,2-Dihydroxy-1,2-dihydrophenylacetyl-CoA -> (3S)-3-Hydroxyadipyl-CoA + Acetyl-CoA + H+ + Hydrogen  (cytosol)
   Genes: IHNGAE_04414 and IHNGAE_04591 and IHNGAE_04915
2. 3-hydroxyadipyl-CoA dehydrogenase
   (3S)-3-Hydroxyadipyl-CoA -> Hydrogen + 3-Oxoadipyl-CoA  (cytosol)
   Genes: IHNGAE_01418
Subsystem: Phenylacetyl-CoA pathway

1. D-2,3-Diketo 4-deoxy-epi-inositol dehydratase, EC 3.7.1
   D-2,3-Diketo 4-deoxy-epi-inositol + H2O -> 2-Deoxy-5-keto-D-gluconic acid + H+  (cytosol)
2. Methylmalonate-semialdehyde dehydrogenase (malonic semialdehyde), EC 1.2.1.18, 1.2.1.27
   Coenzyme A + Malonate semialdehyde + Nicotinamide adenine dinucleotide -> Acetyl-CoA + CO2 + Nicotinamide adenine dinucleotide - reduced  (cytosol)
   Genes: IHNGAE_00302 or IHNGAE_03135 or IHNGAE_03647
Subsystem: Inositol Metabolism

1. Formate dehydrogenase, EC 1.2.1.2
   Formate + Nicotinamide adenine dinucleotide -> CO2 + Nicotinamide adenine dinucleotide - reduced  (cytosol)
   Genes: IHNGAE_04290 or IHNGAE_04301 or (IHNGAE_01009 and IHNGAE_04290) or (IHNGAE_04290 and IHNGAE_04301) or (IHNGAE_04292 and IHNGAE_04295)
Subsystem: Methane metabolism

1. Formate Dehydrogenase (menaquinone-8) (periplasm) 2 protons, EC 1.2.2.1
   Formate [periplasm] + 3 H+ [cytosol] + Menaquinone 8 [cytosol] -> CO2 [periplasm] + 2 H+ [periplasm] + Menaquinol 8 [cytosol]
   Genes: IHNGAE_04295
Subsystem: Energy Metabolism

1. Ferredoxin---NADP+ reductase, EC 1.18.1.2
   H+ + Nicotinamide adenine dinucleotide phosphate + 2 Reduced ferredoxin <-> Nicotinamide adenine dinucleotide phosphate - reduced + 2 Oxidized ferredoxin  (cytosol)
   Genes: IHNGAE_04596 or (IHNGAE_02049 and IHNGAE_04596)
Subsystem: Photosynthesis

1. FUCpts
   L-fuculose [extracellular space] + Phosphoenolpyruvate [cytosol] -> L-Fuculose 1-phosphate [cytosol] + Pyruvate [cytosol]
2. D-sorbitol transport via PEP:Pyr PTS
   Phosphoenolpyruvate [cytosol] + D-Sorbitol [extracellular space] -> Pyruvate [cytosol] + D-Sorbitol 6-phosphate [cytosol]
   Genes: IHNGAE_00818 or (IHNGAE_00817 and IHNGAE_00818)
Subsystem: PEP-dependent transporter

1. Galactose-6-phosphate isomerase
   D-Galactose 6-phosphate <-> D-Tagatose 6-phosphate  (cytosol)
2. Aldose 1-epimerase (galactose), EC 5.1.3.3
   Beta D-Galactose -> D-Galactose  (cytosol)
   Genes: IHNGAE_04444
Subsystem: Galactose metabolism

1. GDOCBIK
   Adenosyl cobinamide + GTP <-> Adenosyl cobinamide phosphate + GDP + H+  (cytosol)
Subsystem: Vitamin B12 and protoheme metabolism

1. GGLUCT2
   5 L Glutamyl L alanine -> 5-Oxoproline + L-Alanine  (cytosol)
Subsystem: Membrane Metabolism

1. Glutamate synthase (ferredoxin)
   2-Oxoglutarate + 2 Reduced ferredoxin + L-Glutamine + 2 H+ -> 2 Oxidized ferredoxin + 2 L-Glutamate  (cytosol)
   Genes: IHNGAE_05100
Subsystem: Amino acid metabolism: Alanine, Aspartate and Glutamate metabolism

1. Glyoxalase I; Ni-dependent, EC 4.4.1.5
   (R)-S-Lactoylglutathione <-> Reduced glutathione + Methylglyoxal  (cytosol)
   Genes: IHNGAE_03030
Subsystem: Calvin cycle/Pentose phosphate pathway

1. Bidirectional [NiFe] Hydrogenase, EC 1.12.1.3, 1.12.1.5
   H+ + Nicotinamide adenine dinucleotide phosphate - reduced <-> Hydrogen + Nicotinamide adenine dinucleotide phosphate  (cytosol)
   Genes: IHNGAE_04302
Subsystem: Hydrogen production

1. Branched-chain-amino-acid transaminase
   (S)-3-Methyl-2-oxopentanoate + L-Glutamate <-> 2-Oxoglutarate + L-Isoleucine  (cytosol)
   Genes: IHNGAE_00716
2. OIVD2E
   (S)-3-Methyl-2-oxopentanoate + Coenzyme A + 4 H+ + Nicotinamide adenine dinucleotide -> CO2 + 2-methylbutanoyl-CoA + Nicotinamide adenine dinucleotide - reduced  (cytosol)
Subsystem: Stickland Reaction

1. B-ketoacyl synthetase (palmitate, n-C16:0), EC 2.3.1.41, 2.3.1.85
   Acetyl-CoA + 20 H+ + 7 Malonyl CoA + 14 Nicotinamide adenine dinucleotide phosphate - reduced -> 7 CO2 + 8 Coenzyme A + 6 H2O + Hexadecanoate (n-C16:0) + 14 Nicotinamide adenine dinucleotide phosphate  (cytosol)
   Genes: IHNGAE_04540
Subsystem: Fatty acid elongation

1. MNXR86162
   Maltose + Phosphate -> H2O + Maltose 6'-phosphate  (cytosol)
   Genes: IHNGAE_04037
2. Maltose 6  phosphate glucosidase, EC 3.2.1.122
   H2O + Maltose 6'-phosphate <-> D-Glucose 6-phosphate + D-Glucose  (cytosol)
Subsystem: Starch and sucrose metabolism

1. 2-C-methyl-D-erythritol 4-phosphate cytidylyltransferase
   2-C-methyl-D-erythritol 4-phosphate + CTP + H+ -> 4-(cytidine 5'-diphospho)-2-C-methyl-D-erythritol + Diphosphate  (cytosol)
   Genes: IHNGAE_02326
Subsystem: Cofactor and Prosthetic Group Biosynthesis, Terpenoid backbone biosynthesis

1. METRR
   L-Methionine <-> D-Methionine  (cytosol)
   Genes: IHNGAE_01128
Subsystem: Cysteine and methionine metabolism

1. Myo Inositol 1 phosphate synthase, EC 5.5.1.4
   D-Glucose 6-phosphate -> 1D-myo-Inositol 1-phosphate  (cytosol)
   Genes: IHNGAE_04064
Subsystem: Inositol phosphate metabolism

1. NAPRTase (rev), EC 2.4.2.11
   H+ + Nicotinate + 5-Phospho-alpha-D-ribose 1-diphosphate <-> Nicotinate D-ribonucleotide + Diphosphate  (cytosol)
   Genes: IHNGAE_01458
Subsystem: Nicotinate and nicotinamide metabolism

1. Nitrite transport, extracellular
   Nitrite [cytosol] <-> Nitrite [extracellular space]
   Genes: IHNGAE_02570
2. Cation Diffusion Facilitator (Cdf) Tcdb:2.A.4.2.3
   Zinc [extracellular space] -> Zinc [cytosol]
   Genes: IHNGAE_01761 or IHNGAE_02071
Subsystem: Channel-type facilitator

1. Ammomnium proton dissociation
   H+ + Ammonia <-> Ammonium  (cytosol)
   Genes: none (spontaneous)
Subsystem: Other

1. Nucleoside-triphosphatase (ATP), EC 3.6.1.15, 3.6.1.3, 3.6.1.5, 3.6.1.8, 3.6.3.1, 3.6.3.10, 3.6.3.11, 3.6.3.12, 3.6.3.14, 3.6.3.15, 3.6.3.16, 3.6.3.17, 3.6.3.18, 3.6.3.19, 3.6.3.2, 3.6.3.20, 3.6.3.21, 3.6.3.22, 3.6.3.23, 3.6.3.24, 3.6.3.25, 3.6.3.26, 3.6.3.27, 3.6.3.28, 3.6.3.29, 3.6.3.3, 3.6.3.30, 3.6.3.31, 3.6.3.32, 3.6.3.33, 3.6.3.34, 3.6.3.35, 3.6.3.36, 3.6.3.37, 3.6.3.38, 3.6.3.39, 3.6.3.4, 3.6.3.40, 3.6.3.41, 3.6.3.42, 3.6.3.43, 3.6.3.44, 3.6.3.46, 3.6.3.47, 3.6.3.48, 3.6.3.49, 3.6.3.5, 3.6.3.50, 3.6.3.51, 3.6.3.52, 3.6.3.53, 3.6.3.54, 3.6.3.6, 3.6.3.7, 3.6.3.8, 3.6.3.9, 3.6.4.1, 3.6.4.10, 3.6.4.11, 3.6.4.12, 3.6.4.13, 3.6.4.2, 3.6.4.3, 3.6.4.4, 3.6.4.5, 3.6.4.6, 3.6.4.7, 3.6.4.8, 3.6.4.9
   ATP + H2O -> ADP + H+ + Phosphate  (cytosol)
   Genes: IHNGAE_03997 or IHNGAE_04173
2. ATP maintenance requirement, EC 3.6.1.15, 3.6.1.3, 3.6.1.5
   ATP + H2O -> ADP + H+ + Phosphate  (cytosol)
Subsystem: Biomass and maintenance functions

1. ORNR
   Ornithine -> D-Ornithine  (cytosol)
   Genes: IHNGAE_01128
Subsystem: D-Arginine and D-ornithine metabolism

1. Ornithine transport via ABC system, EC 3.6.3.21
   ATP [cytosol] + H2O [cytosol] + Ornithine [extracellular space] -> ADP [cytosol] + H+ [cytosol] + Ornithine [cytosol] + Phosphate [cytosol]
   Genes: IHNGAE_02939
Subsystem: ORN transport

1. Oxalate decarboxylase, EC 4.1.1.2
   H+ + Oxalate -> CO2 + Formate  (cytosol)
   Genes: IHNGAE_03747
Subsystem: Photorespiration/Glyoxylate Degredation

1. Pantoate---beta-alanine ligase, EC 6.3.2.1
   Beta-Alanine + ATP + (R)-Pantoate -> AMP + H+ + (R)-Pantothenate + Diphosphate  (cytosol)
   Genes: IHNGAE_04345
Subsystem: Pantothenate and CoA biosynthesis

1. PC2DHG
   Dihydrosirohydrochlorin + Nicotinamide adenine dinucleotide phosphate -> Nicotinamide adenine dinucleotide phosphate - reduced + Sirohydrochlorin + H+  (cytosol)
Subsystem: Porphyrin and chlorophyll metabolism

1. Pyruvate dehydrogenase (lipoamide), EC 1.2.4.1
   H+ + Lipoamide + Pyruvate -> S-Acetyldihydrolipoamide + CO2  (cytosol)
   Genes: IHNGAE_02931
2. Pyruvate dehydrogenase (dihydrolipoamide) reversible, EC 2.3.1.12, 2.3.1.168
   S-Acetyldihydrolipoamide + Coenzyme A <-> Acetyl-CoA + Dihydrolipoamide  (cytosol)
Subsystem: Gluconeogenesis

1. Phenethylamine pqq  oxidoreductase  deaminating
   H2O + Phenethylamine + Pyrroloquinoline-quinone -> Ammonium + Phenylacetaldehyde + Reduced pyrroloquinoline-quinone  (periplasm)
   Genes: IHNGAE_02701
Subsystem: Aromatic Compounds Degradation, Phenylacetyl CoA Catabolom

1. L Phenylalanine tetrahydrobiopterinoxygen oxidoreductase  Tetrahydromonapterin
   O2 + L-Phenylalanine + Tetrahydromonapterin -> Dihydromonapterin + H2O + L-Tyrosine  (cytosol)
   Genes: IHNGAE_01171
Subsystem: Aromatic Compounds Degradation, Homogentisate pathway

1. Polyphosphate utilization  GDP dependent
   47 GDP + Polyphosphate 50 -> 47 GTP + Inorganic triphosphate  (cytosol)
   Genes: IHNGAE_03609
2. Polyphosphate kinase  PolyP synthesis
   47 ATP + Inorganic triphosphate <-> 47 ADP + Polyphosphate 50  (cytosol)
   Genes: IHNGAE_03609
Subsystem: Inorganic polyphosphates metabolism

1. Pyridoxal oxidase, EC 1.4.3.5
   2 Hydrogen peroxide + Pyridoxamine -> 2 H2O + Ammonium + 0.5 O2 + Pyridoxal  (cytosol)
   Genes: IHNGAE_03021
Subsystem: Pyridoxine Metabolism

1. Succinyl-coA reductase (NADPH), EC 1.2.1.76
   H+ + Nicotinamide adenine dinucleotide phosphate - reduced + Succinyl-CoA <-> Coenzyme A + Nicotinamide adenine dinucleotide phosphate + Succinic semialdehyde  (cytosol)
   Genes: IHNGAE_04707
Subsystem: Oxidoreduction of electron transfer metabolites

1. Thiazole synthesis from xylulose
   L-Cysteine + 1-deoxy-D-xylulose + Oxidized ferredoxin + L-Tyrosine -> 4-Hydroxy-benzyl alcohol + 4-Methyl-5-(2-hydroxyethyl)-thiazole + CO2 + Reduced ferredoxin + H2O + 2 H+ + Ammonium + Pyruvate  (cytosol)
   Genes: IHNGAE_03476
Subsystem: Thiamine metabolism

1. UDP-N-acetyl-D-glucosamine 2-epimerase (Hydrolysis), EC 3.2.1.183, 5.1.3.14, 5.1.3.7
   H2O + UDP-N-acetyl-D-glucosamine <-> N-Acetyl-D-mannosamine + H+ + UDP  (cytosol)
   Genes: IHNGAE_03404
Subsystem: Aminosugar metabolism

1. UDP-N-acetylglucosamine 1-carboxyvinyltransferase
   Phosphoenolpyruvate + UDP-N-acetyl-D-glucosamine -> Phosphate + UDP-N-acetyl-3-O-(1-carboxyvinyl)-D-glucosamine  (cytosol)
   Genes: IHNGAE_01642
Subsystem: Cell Wall/Membrane/Envelope Metabolism

1. Urease, EC 3.5.1.5
   H2O + 2 H+ + Urea -> CO2 + 2 Ammonium  (cytosol)
   Genes: (IHNGAE_01631 and IHNGAE_01633 and IHNGAE_01635) or (IHNGAE_01627 and IHNGAE_01628 and IHNGAE_01629 and IHNGAE_01631 and IHNGAE_01633 and IHNGAE_01634 and IHNGAE_01635 and IHNGAE_01658)
Subsystem: UREA CYCLE